beta-Alanine metabolism in Leifsonia xyli subsp. cynodontis DSM 46306
Subsystem of KBase model GCF_000470775.1, a genome-scale metabolic model of Leifsonia xyli subsp. cynodontis DSM 46306. It holds 5 reactions and 8 genes.
The model file names no subsystems; reactions are grouped by the subsystem or pathway that their identifiers have in BiGG, VMH, KEGG or MetaCyc, so a group may be only a fragment of its pathway.

- L-Alanine + 3-Oxopropanoate ⇌ Pyruvate + beta-Alanine in the cytosol. L-Alanine:3-oxopropanoate aminotransferase (EC 2.6.1.18), encoded by O159_RS05930. KEGG R00907.
- NADH + 2 H+ + beta-Alanine ⇌ H2O + NAD + 3-Aminopropanal in the cytosol. 3-aminopropanal:NAD+ oxidoreductase (EC 1.2.1.-, 1.2.1.19, 1.2.1.3), encoded by O159_RS03505 and O159_RS03510 and O159_RS04285. KEGG R00904.
- ATP + beta-Alanine + Pantoate → PPi + AMP + 2 H+ + PAN in the cytosol. (R)-Pantoate:beta-alanine ligase (AMP-forming) (EC 6.3.2.1), encoded by O159_RS01460. KEGG R02473.
- 3-Hydroxypropanoyl-CoA ⇌ H2O + Acrylyl-CoA in the cytosol. 3-Hydroxypropionyl-CoA hydro-lyase (EC 4.2.1.116, 4.2.1.17), encoded by O159_RS05010 and O159_RS05030 and O159_RS09330. KEGG R03045.
- L-Aspartate + H+ → CO2 + beta-Alanine in the cytosol. L-aspartate 1-carboxy-lyase (beta-alanine-forming) (EC 4.1.1.11, 4.1.1.15), no gene assigned. KEGG R00489.